1349.244 (emmamglass/PATHGENN): Xylene degradation
Organism: Streptococcus uberis
3 reactions and 3 genes.
The model file names no subsystems; reactions are grouped by the subsystem or pathway that their identifiers have in BiGG, VMH, KEGG or MetaCyc, so a group may be only a fragment of its pathway.
The model names genes by KEGG entries, such as sub:SUB0869. These are probably homologs, not this organism's own genes.

- 2-Hydroxy-5-methyl-cis,cis-muconate <-> 2-Oxo-5-methyl-cis-muconate in the cytosol. 2-Hydroxy-5-Methyl-Cis,Cis-Muconate 2-Oxo-5-Methyl-Cis-Muconate Isomerase (EC 5.3.2.-), encoded by sub:SUB0869.
- 4-Methylcatechol + O2 -> 2-Hydroxy-5-methyl-cis,cis-muconic semialdehyde + H+ in the cytosol. 4-Methylcatechol:oxygen 2,3-oxidoreductase(decyclizing) (EC 1.13.11.2), encoded by sub:SUB1766 or emu:EMQU_2386.
- 3-Methylcatechol + O2 -> 2-Hydroxy-6-oxo-hept-2,4-dienoate + H+ in the cytosol. 3-Methylcatechol:oxygen 2,3-oxidoreductase(decyclizing) (EC 1.13.11.2), encoded by sub:SUB1766 or emu:EMQU_2386.